Nostoc-punctiforme (paromita98/RECONSTRUCTION-OF-GENOME-SCALE-METABOLIC-MODEL): anthranilate degradation II (aerobic)
Organism: Nostoc punctiforme
4 reactions and 1 gene.

- ATP + CoA + Anthranilate -> PPi + AMP + Anthranilyl-CoA in the cytosol. Anthranilate:CoA ligase (AMP-forming) (EC 6.2.1.32), no gene assigned.
- 2 H+ + O2 + 2 NADH + Anthranilyl-CoA -> H2O + 2 NAD + 2-Amino-5-oxo-cyclohex-1-enecarboxy-CoA in the cytosol. anthranilyl-CoA,NADH:oxygen oxidoreductase (de-aromatizing) (EC 1.14.13.40), encoded by NC_010628_1_3370402_3371469.
- 2 H+ + O2 + 2 NADPH + Anthranilyl-CoA -> H2O + 2 NADP + 2-Amino-5-oxo-cyclohex-1-enecarboxy-CoA in the cytosol. anthranilyl-CoA,NADH:oxygen oxidoreductase (de-aromatizing) (EC 1.14.13.40), encoded by NC_010628_1_3370402_3371469.
- ATP + CoA + N-Methylanthranilate -> PPi + AMP + N-Methylanthraniloyl-CoA in the cytosol. N-Methylanthranilate:CoA ligase (AMP-forming) (EC 6.2.1.32), no gene assigned.